Histidine metabolism in Latilactobacillus curvatus
Subsystem of Lactobacillus curvatus strain MRS6 (Tjmoutinho/Lactobacillus), a genome-scale metabolic model of Latilactobacillus curvatus. It holds 4 reactions and 4 genes.
The model file names no subsystems; reactions are grouped by the subsystem or pathway that their identifiers have in BiGG, VMH, KEGG or MetaCyc, so a group may be only a fragment of its pathway.

1. beta-Alanyl-N(pai)-methyl-L-histidine hydrolase (rxn02353_c), EC 3.4.13.20, 3.4.13.5
   H2O + Anserine <-> beta-Alanine + 1-Methylhistidine  (cytosol)
   Genes: 28038__SBML_DOT1SBML_DOT__peg_._1647

2. N-Formyl-L-aspartate amidohydrolase (rxn00376_c), EC 3.5.1.15, 3.5.1.8
   H2O + N-Formyl-L-aspartate <-> L-Aspartate + Formate  (cytosol)
   Genes: 28038__SBML_DOT1SBML_DOT__peg_._219

3. N-Formimino-L-glutamate formiminohydrolase (rxn01639_c), EC 3.5.3.8
   L-Glutamate + Formamide -> H2O + N-Formimino-L-glutamate  (cytosol)
   Genes: 28038__SBML_DOT1SBML_DOT__peg_._1428

4. 5-Formiminotetrahydrofolate:L-glutamate N-formiminotransferase (rxn01641_c), EC 2.1.2.5
   L-Glutamate + 5-Formiminotetrahydrofolate <-> Tetrahydrofolate + N-Formimino-L-glutamate  (cytosol)
   Genes: 28038__SBML_DOT1SBML_DOT__peg_._1404

Genes: 28038__SBML_DOT1SBML_DOT__peg_._1647, 28038__SBML_DOT1SBML_DOT__peg_._219, 28038__SBML_DOT1SBML_DOT__peg_._1428, 28038__SBML_DOT1SBML_DOT__peg_._1404